Path2Models BMID000000142554: Alanine, aspartate and glutamate metabolism
Organism: Chroococcidiopsis thermalis PCC 7203
30 reactions and 27 genes.
The model assigns no subsystems; reactions are grouped by the KEGG pathway of their KEGG reaction, so a group may be only a fragment of its pathway. Arrows are two-way because the pipeline did not curate directions.

reaction | equation | compartment | EC | gene rule | PMID
5-phosphoribosylamine:diphosphate phospho-alpha-D-ribosyltransferase (glutamate-amidating) | H2O + L-glutamine zwitterion + 5-phosphoribosyl diphosphate <-> diphosphate(3-) + 5-phosphonato-D-ribosylaminium(1-) + L-glutamate | intracellular | 2.4.2.14 | Chro_5365 | -
hydrogen-carbonate:L-glutamine amido-ligase (ADP-forming, carbamate-phosphorylating) | H2O + 2 ATP + L-glutamine zwitterion + bicarbonate <-> 2 H(+) + carbamoyl phosphate(2-) + 2 ADP + L-glutamate + phosphate | intracellular | 6.3.5.5 | Chro_2697 or Chro_5289 | -
carbamoyl-phosphate:L-aspartate carbamoyltransferase | H(+) + N-carbamoyl-L-aspartate(2-) + phosphate <-> carbamoyl phosphate(2-) + L-aspartate(1-) | intracellular | 2.1.3.2 | Chro_3464 | -
IMP:L-aspartate ligase (GDP-forming) | H(+) + IMP(2-) + L-aspartate(1-) + GTP <-> 2 H(+) + GDP(2-) + N(6)-(1,2-dicarboxylatoethyl)-AMP(4-) + phosphate | intracellular | 6.3.4.4 | Chro_4933 | -
N6-(1,2-dicarboxyethyl)AMP AMP-lyase (fumarate-forming) | AMP + fumarate(2-) <-> N(6)-(1,2-dicarboxylatoethyl)-AMP(4-) | intracellular | 4.3.2.2 | Chro_0548 | -
L-aspartate:L-glutamine amido-ligase (AMP-forming) | H2O + ATP + L-glutamine zwitterion + L-aspartate(1-) <-> H(+) + diphosphate(3-) + AMP + L-asparagine zwitterion + L-glutamate | intracellular | 6.3.5.4 | Chro_0388 or Chro_0383 or Chro_1081 or Chro_3058 | -
L-Asparagine amidohydrolase | NH4(+) + L-aspartate(1-) <-> L-asparagine zwitterion + H2O | intracellular | 3.5.1.1, 3.5.1.38, 3.5.5.4 | Chro_0383 or Chro_1081 or Chro_0388 | -
L-aspartate:ammonia ligase (AMP-forming) | H(+) + diphosphate(3-) + AMP + L-asparagine zwitterion <-> NH4(+) + ATP + L-aspartate(1-) | intracellular | 6.3.1.1, 6.3.5.4 | Chro_0383 or Chro_0388 or Chro_1081 | -
aspartate racemase | D-aspartate(1-) <-> L-aspartate(1-) | intracellular | 5.1.1.13 | Chro_0390 or Chro_2157 | -
L-Aspartic acid:oxygen oxidoreductase (deaminating) | H2O + dioxygen + L-aspartate(1-) <-> NH4(+) + hydrogen peroxide + oxaloacetate | intracellular | 1.4.3.15, 1.4.3.16, 1.4.3.2 | Chro_3497 | -
L-Alanine:NAD+ oxidoreductase (deaminating) | H2O + L-alanine zwitterion + NAD(+) <-> H(+) + NADH(2-) + NH4(+) + pyruvate | intracellular | 1.4.1.1 | Chro_2722 | -
Succinate-semialdehyde:NAD+ oxidoreductase | 2 H(+) + NADH(2-) + succinate(2-) <-> 4-oxobutanoate + H2O + NAD(+) | intracellular | 1.2.1.16, 1.2.1.24 | Chro_1899 | -
L-glutamate:NAD+ oxidoreductase (transaminating) | H(+) + NADH(2-) + 2-oxoglutarate + L-glutamine zwitterion <-> NAD(+) + 2 L-glutamate | intracellular | 1.4.1.14 | Chro_3058 or Chro_1444 or Chro_5233 or Chro_0388 | -
L-Aspartate:2-oxoglutarate aminotransferase | oxaloacetate + L-glutamate <-> 2-oxoglutarate + L-aspartate(1-) | intracellular | 2.6.1.1 | Chro_5233 | -
L-Glutamate:NADP+ oxidoreductase (transaminating) | H(+) + 2-oxoglutarate + L-glutamine zwitterion + NADPH <-> NADP(+) + 2 L-glutamate | intracellular | 1.4.1.13 | Chro_3058 or Chro_1444 or Chro_5233 or Chro_0388 | -
L-glutamate:NAD+ oxidoreductase (deaminating) | H2O + NAD(+) + L-glutamate <-> H(+) + NADH(2-) + NH4(+) + 2-oxoglutarate | intracellular | 1.4.1.2, 1.4.1.3, 1.4.1.4 | Chro_1444 or Chro_3058 or Chro_5233 | -
L-Glutamate:NADP+ oxidoreductase (deaminating) | H2O + NADP(+) + L-glutamate <-> H(+) + NH4(+) + 2-oxoglutarate + NADPH | intracellular | 1.4.1.13, 1.4.1.2, 1.4.1.3, 1.4.1.4 | Chro_1444 or Chro_3058 or Chro_5233 | -
4-aminobutanoate:2-oxoglutarate aminotransferase | 4-oxobutanoate + L-glutamate <-> 4-aminobutanoate + 2-oxoglutarate | intracellular | 2.6.1.19 | Chro_4116 | -
4-aminobutyrate transaminase (pyruvate dependent) | 4-oxobutanoate + L-alanine zwitterion <-> 4-aminobutanoate + pyruvate | intracellular | 2.6.1.-, 2.6.1.96 | Chro_4116 | -
L-Alanine:2-oxoglutarate aminotransferase | pyruvate + L-glutamate <-> 2-oxoglutarate + L-alanine zwitterion | intracellular | 2.6.1.2 | Chro_2722 or Chro_5233 | -
L-Alanine:glyoxylate aminotransferase | pyruvate + glycine <-> L-alanine zwitterion + glyoxylate | intracellular | 2.6.1.44 | Chro_2722 | -
L-alanine:oxaloacetate aminotransferase | pyruvate + L-aspartate(1-) <-> L-alanine zwitterion + oxaloacetate | intracellular | 2.6.1.12 | Chro_2722 | -
L-Glutamate:ammonia ligase (ADP-forming) | H(+) + L-glutamine zwitterion + ADP + phosphate <-> NH4(+) + ATP + L-glutamate | intracellular | 6.3.1.2 | Chro_1768 or Chro_4663 or Chro_4731 or Chro_1734 | -
L-Glutamine amidohydrolase | H2O + L-glutamine zwitterion <-> NH4(+) + L-glutamate | intracellular | 1.4.1.13, 1.4.7.1, 3.5.1.2, 3.5.1.38, 4.3.3.6, 6.3.5.4, 6.3.5.5 | Chro_1734 or Chro_1768 or Chro_4663 or Chro_4731 | -
(S)-1-pyrroline-5-carboxylate:NAD+ oxidoreductase | 2 H2O + (S)-1-pyrroline-5-carboxylate + NAD(+) <-> H(+) + NADH(2-) + L-glutamate | intracellular | 1.5.1.-, 1.5.1.12 | Chro_5229 | -
(S)-1-pyrroline-5-carboxylate:NADP+ oxidoreductase | 2 H2O + (S)-1-pyrroline-5-carboxylate + NADP(+) <-> H(+) + NADPH + L-glutamate | intracellular | 1.5.1.12 | Chro_5229 | -
L-glutamine:D-fructose-6-phosphate isomerase (deaminating) | L-glutamine zwitterion + beta-D-fructofuranose 6-phosphate(2-) <-> 2-ammonio-2-deoxy-D-glucopyranose 6-phosphate(1-) + L-glutamate | intracellular | 2.6.1.16 | Chro_0776 or Chro_4708 | -
Succinate-semialdehyde:NADP+ oxidoreductase | 2 H(+) + succinate(2-) + NADPH <-> 4-oxobutanoate + H2O + NADP(+) | intracellular | 1.2.1.16, 1.2.1.79 | Chro_1899 | -
L-Citrulline:L-aspartate ligase (AMP-forming) | H(+) + diphosphate(3-) + AMP + (N(omega)-L-arginino)succinate(1-) <-> L-citrulline zwitterion + ATP + L-aspartate(1-) | intracellular | 6.3.4.5 | Chro_2696 | -
2-(Nomega-L-arginino)succinate arginine-lyase (fumarate-forming) | L-argininium(1+) + fumarate(2-) <-> (N(omega)-L-arginino)succinate(1-) | intracellular | 4.3.2.1 | Chro_3460 | -